De Novo Triacylglycerol Biosynthesis TG(14:0/20:4(8Z,11Z,14Z,17Z)/14:0) (SMP0151338)

Organism: Bos taurus
Category: Metabolite Pathway / Metabolic
Propagated by homology from SMP0016815

Summary:
A triglyceride (TG, triacylglycerol, TAG, or triacylglyceride) is an ester derived from glycerol and three fatty acids. Triglycerides are the main constituents of body fat in humans and other animals, as well as vegetable fat. They are also present in the blood to enable the bidirectional transference of adipose fat and blood glucose from the liver, and are a major component of human skin oils. (Wikipedia) De novo biosynthesis of triglycerides is also known as the phosphatidic acid pathway, and it is mainly associated with the liver and adipose tissue. All membrane-localized enzymes are coloured dark green in the image. First, dihydroxyacetone phosphate (or glycerone phosphate) from glycolysis is used by the cytosolic enzyme glycerol-3-phosphate dehydrogenase [NAD(+)] to synthesize sn-glycerol 3-phosphate. Second, the mitochondrial outer membrane enzyme glycerol-3-phosphate acyltransferase esterifies an acyl-group to the sn-1 position of sn-glycerol 3-phosphate to form 1-acyl-sn-glycerol 3-phosphate (lysophosphatidic acid or LPA). The next three steps are localized to the endoplasmic reticulum membrane. The enzyme 1-acyl-sn-glycerol-3-phosphate acyltransferase converts LPA into phosphatidic acid (1,2-diacyl-sn-glycerol 3-phosphate) by esterifying an acyl-group to the sn-2 position of the glycerol backbone. Next, magnesium-dependent phosphatidate phosphatase catalyzes the conversion of phosphatidic acid into diacylglycerol. Last, the enzyme diacylglycerol O-acyltransferase synthesizes triacylglycerol from diacylglycerol and a fatty acyl-CoA.

Reactions among these elements:
1. Dihydroxyacetone phosphate + NADH => Glycerol 3-phosphate + NAD; catalysed by Glycerol-3-phosphate dehydrogenase [NAD(+)], cytoplasmic (GPD1)
2. Tetradecanoyl-CoA  + Glycerol 3-phosphate => Coenzyme A + LysoPA(14:0/0:0); catalysed by Glycerol-3-phosphate acyltransferase (GNPAT), glycerol-3-phosphate acyltransferase
3. LysoPA(14:0/0:0) + Eicosatetraenoyl-CoA => Coenzyme A + PA(14:0/20:4(8Z,11Z,14Z,17Z)); catalysed by 1-Acyl-sn-glycerol-3-phosphate acyltransferase (AGPAT1)
4. PA(14:0/20:4(8Z,11Z,14Z,17Z)) + Water => DG(14:0/20:4(8Z,11Z,14Z,17Z)/0:0) + Phosphate; catalysed by Phosphatidate phosphatase
5. DG(14:0/20:4(8Z,11Z,14Z,17Z)/0:0) + Tetradecanoyl-CoA  => TG(14:0/20:4(8Z,11Z,14Z,17Z)/14:0) + Coenzyme A; catalysed by Diacylglycerol O-acyltransferase

Proteins:
Glycerol-3-phosphate dehydrogenase [NAD(+)], cytoplasmic (GPD1, Q5EA88)

Metabolites:
Coenzyme A; DG(14:0/20:4(8Z,11Z,14Z,17Z)/0:0); Dihydroxyacetone phosphate; Eicosatetraenoyl-CoA; Glycerol 3-phosphate; Hydrogen Ion; LysoPA(14:0/0:0); NAD; NADH; PA(14:0/20:4(8Z,11Z,14Z,17Z)); Phosphate; Tetradecanoyl-CoA ; TG(14:0/20:4(8Z,11Z,14Z,17Z)/14:0); Water

References:
PMID 16305752, PMID 16276094, PMID 11860120, PMID 19393038, PMID 11827942, PMID 12077321